EMBL GEMs Cetobacterium somerae ATCC BAA 474: Central Metabolism
Organism: Cetobacterium somerae ATCC BAA 474
4 reactions and 5 genes.
The model file names no subsystems; reactions are grouped by the subsystem or pathway that their identifiers have in BiGG, VMH, KEGG or MetaCyc, so a group may be only a fragment of its pathway.

1. 1,3-propanediol dehydrogenase (13PPDH), EC 1.1.1.202
   H+ + NADH + 3-Hydroxypropanal <-> NAD+ + 1,3-Propanediol  (cytosol)
   Genes: WP_023049723.1 or WP_040407349.1

2. Inositol 2-dehydrogenase (INS2D), EC 1.1.1.18
   Myo-Inositol + NAD+ -> H+ + NADH + 2-Inosose  (cytosol)
   Genes: WP_040406945.1

3. 3-oxoacid CoA-transferase (Succinyl-CoA: acetoacetate) (OCOAT1), EC 2.8.3.5
   Acetoacetate + Succinyl-CoA -> Acetoacetyl-CoA + Succinate  (cytosol)
   Genes: WP_023051123.1

4. Pyruvate,phosphate dikinase. (PPDK), EC 2.7.9.1
   ATP + Phosphate + Pyruvate -> AMP + H+ + Phosphoenolpyruvate + Diphosphate  (cytosol)
   Genes: WP_023051004.1

Genes: WP_023049723.1, WP_040407349.1, WP_040406945.1, WP_023051123.1, WP_023051004.1